Synthesis and degradation of ketone bodies in Liberibacter solanacearum (strain CLso-ZC1)
Subsystem of Path2Models BMID000000140591, a genome-scale metabolic model of Liberibacter solanacearum (strain CLso-ZC1). It holds 1 reaction and 1 gene.
The model assigns no subsystems; reactions are grouped by the KEGG pathway of their KEGG reaction, so a group may be only a fragment of its pathway. Arrows are two-way because the pipeline did not curate directions.

- H(+) + CoA + (3S)-3-hydroxy-3-methylglutaryl-CoA(5-) ⇌ acetoacetyl-CoA(4-) + H2O + acetyl-CoA(4-) in the intracellular. acetyl-CoA:acetoacetyl-CoA C-acetyltransferase (thioester-hydrolysing, carboxymethyl-forming) (EC 2.3.3.10, 4.1.3.5), encoded by CKC_RS03665. KEGG R01978.